AGORA2 Escherichia coli KTE40: Drug metabolism
Organism: Escherichia coli KTE40
184 reactions and 3 genes.

1. 1-hydroxy S-ibuprofen beta-glucuronidase (1HIBUP_S_GLCAASE)
   1-hydroxy S-ibuprofen-glucuronide + H2O → 1-hydroxy S-ibuprofen + D-glucuronate + H+  (cytosol)
   Genes: 1169357.3.1672_56.peg

2. 1-OH-midazolam-glucuronide beta-glucuronidase (1HMDGLUC_GLCAASE)
   1-OH-midazolam-glucuronide + H2O → 1-OH-midazolam + D-glucuronate  (cytosol)
   Genes: 1169357.3.1672_56.peg

3. 2-hydroxy-atorvastatin-acyl-glucuronide beta-glucuronidase (2HATVACIDGLUC_GLCAASE)
   2-hydroxy-atorvastatin-acyl-glucuronide + H2O → 2-hydroxy-atorvastatin-acid / ortho-hydroxy-atorvastatin acid + D-glucuronate + H+  (cytosol)
   Genes: 1169357.3.1672_56.peg

4. 2-hydroxy-atorvastatin-lactone-glucuronide beta-glucuronidase (2HATVLACGLUC_GLCAASE)
   2-hydroxy-atorvastatin-lactone-glucuronide + H2O → 2-hydroxy-atorvastatin-lactone / ortho-hydroxy-atorvastatin lactone + D-glucuronate  (cytosol)
   Genes: 1169357.3.1672_56.peg

5. 2-hydroxy-S-ibuprofen beta-glucuronidase (2HIBUP_S_GLCAASE)
   2-hydroxy S-ibuprofen-glucuronide + H2O → 2-hydroxy-S-ibuprofen + D-glucuronate + H+  (cytosol)
   Genes: 1169357.3.1672_56.peg

6. 2-Hydroxy Carbamazepine Glucuronide beta-glucuronidase (2OH_CBZ_GLC_GLCAASE)
   2-Hydroxy Carbamazepine Glucuronide + H2O → 2-Hydroxycarbamazepine + D-glucuronate  (cytosol)
   Genes: 1169357.3.1672_56.peg

7. 2-Hydroxymetronidazole Glucuronide beta-glucuronidase (2OH_MTZ_GLC_GLCAASE)
   2-Hydroxymetronidazole Glucuronide + H2O → 2-Hydroxymetronidazole + D-glucuronate  (cytosol)
   Genes: 1169357.3.1672_56.peg

8. 3-hydroxy S-ibuprofen beta-glucuronidase (3HIBUP_S_GLCAASE)
   3-hydroxy S-ibuprofen-glucuronide + H2O → 3-hydroxy S-ibuprofen + D-glucuronate + H+  (cytosol)
   Genes: 1169357.3.1672_56.peg

9. 3-Hydroxy Carbamazepine Glucuronide beta-glucuronidase (3OH_CBZ_GLC_GLCAASE)
   3-Hydroxy Carbamazepine Glucuronide + H2O → 3-Hydroxycarbamazepine + D-glucuronate  (cytosol)
   Genes: 1169357.3.1672_56.peg

10. 3-Hydroxydesloratadine Glucuronide beta-glucuronidase (3OH_DLOR_GLC_GLCAASE)
   3-Hydroxydesloratadine Glucuronide + H2O → 3-Hydroxydesloratadine + D-glucuronate  (cytosol)
   Genes: 1169357.3.1672_56.peg

11. 3-Hydroxy N-Desethylamiodarone Glucuronide (3-Hydroxy_MDEA_Glc) (M15) beta-glucuronidase (3OH_MDEA_GLC_GLCAASE)
   3-Hydroxy N-Desethylamiodarone Glucuronide (3-Hydroxy_MDEA_Glc) (M15) + H2O → 3-Hydroxy N-Desethylamiodarone (3-Hydroxy_MDEA) (M8) + D-glucuronate  (cytosol)
   Genes: 1169357.3.1672_56.peg

12. 3-Hydroxymorphinan O-Glucuronide beta-glucuronidase (3OH_MXN_GLC_GLCAASE)
   3-Hydroxymorphinan O-Glucuronide + H2O → 3-Hydroxymorphinan + D-glucuronate  (cytosol)
   Genes: 1169357.3.1672_56.peg

13. 4-Dehydroxytempol 1-O-Glucuronide beta-glucuronidase (4DH_TPNO_1GLC_GLCAASE)
   4-Dehydroxytempol 1-O-Glucuronide + H2O → 4-Dehydroxytempol + D-glucuronate + H+  (cytosol)
   Genes: 1169357.3.1672_56.peg

14. 4-OH-midazolam-glucuronide beta-glucuronidase (4HMDGLUC_GLCAASE)
   4-OH-midazolam-glucuronide + H2O → 4-OH-midazolam + D-glucuronate  (cytosol)
   Genes: 1169357.3.1672_56.peg

15. 4-Hydroxydiclofenac Glucuronide beta-glucuronidase (4OH_DCF_GLC_GLCAASE)
   4-Hydroxydiclofenac Glucuronide + H2O → 4-Hydroxydiclofenac + D-glucuronate + H+  (cytosol)
   Genes: 1169357.3.1672_56.peg

16. 4-Hydroxybenzyl Ketoprofen Glucuronide beta-glucuronidase (4OH_KP_GLC_GLCAASE)
   4-Hydroxybenzyl Ketoprofen Glucuronide + H2O → 4-Hydroxybenzyl Ketoprofen + D-glucuronate + H+  (cytosol)
   Genes: 1169357.3.1672_56.peg

17. 4-Hydroxy Levamisole Glucuronide beta-glucuronidase (4OH_LEVOLE_GLC_GLCAASE)
   4-Hydroxy Levamisole Glucuronide + H2O → 4-Hydroxy Levamisole (M1) + D-glucuronate  (cytosol)
   Genes: 1169357.3.1672_56.peg

18. 4-Hydroxymethamphetamine Glucuronide beta-glucuronidase (4OH_METH_GLC_GLCAASE)
   4-Hydroxymethamphetamine Glucuronide + H2O → 4-Hydroxymethamphetamine + D-glucuronate + H+  (cytosol)
   Genes: 1169357.3.1672_56.peg

19. 4-Hydroxypropranolol Glucuronide beta-glucuronidase (4OH_PROPL_GLC_GLCAASE)
   4-Hydroxypropranolol Glucuronide + H2O → 4-Hydroxypropanolol + D-glucuronate  (cytosol)
   Genes: 1169357.3.1672_56.peg

20. 4-Hydroxy Triazolam Glucuronide beta-glucuronidase (4OH_TRZ_GLC_GLCAASE)
   4-Hydroxy Triazolam Glucuronide + H2O → 4-Hydroxytriazolam + D-glucuronate  (cytosol)
   Genes: 1169357.3.1672_56.peg

21. 4-Hydroxyvoriconazole Glucuronide beta-glucuronidase (4OH_VCZ_GLC_GLCAASE)
   4-Hydroxyvoriconazole Glucuronide + H2O → 4-Hydroxyvoriconazole + D-glucuronate + H+  (cytosol)
   Genes: 1169357.3.1672_56.peg

22. 5-hydroxy-fluvastatin-glucuronide beta-glucuronidase (5OHFVSGLU_GLCAASE)
   5-hydroxy-fluvastatin-glucuronide + H2O → 5-hydroxy-fluvastatin + D-glucuronate  (cytosol)
   Genes: 1169357.3.1672_56.peg

23. 5-Hydroxy-Sulfapyridine-O-Glucuronide beta-glucuronidase (5OH_SULFP_GLC_GLCAASE)
   5-Hydroxy-Sulfapyridine-O-Glucuronide + H2O → 5-Hydroxy-Sulfapyridine + D-glucuronate + H+  (cytosol)
   Genes: 1169357.3.1672_56.peg

24. 6-beta-OH-gliclazide-glucuronide beta-glucuronidase (6BHGLZGLC_GLCAASE)
   6-beta-OH-gliclazide-glucuronide + H2O → 6-beta-OH-gliclazide + D-glucuronate  (cytosol)
   Genes: 1169357.3.1672_56.peg

25. 6-hydroxy-fluvastatin-glucuronide beta-glucuronidase (6OHFVSGLU_GLCAASE)
   6-hydroxy-fluvastatin-glucuronide + H2O → 6-hydroxy-fluvastatin + D-glucuronate  (cytosol)
   Genes: 1169357.3.1672_56.peg

26. 7-beta-OH-gliclazide beta-glucuronidase (7BHGLZ_GLCAASE)
   7-beta-OH-gliclazide-glucuronide + H2O → 7-beta-OH-gliclazide + D-glucuronate  (cytosol)
   Genes: 1169357.3.1672_56.peg

27. 7-hydroxy-Efavirenz Glucuronide beta-glucuronidase (7OH_EFV_GLC_GLCAASE)
   7-hydroxy-Efavirenz Glucuronide + H2O → 7-hydroxy-Efavirenz + D-glucuronate + H+  (cytosol)
   Genes: 1169357.3.1672_56.peg

28. 8 14-Dihydroxyefavirenz Glucuronide beta-glucuronidase (814DIOH_EFV_GLC_GLCAASE)
   8,14-Dihydroxyefavirenz Glucuronide + H2O → 8,14-Dihydroxyefavirenz + D-glucuronate + H+  (cytosol)
   Genes: 1169357.3.1672_56.peg

29. 8-hydroxy-Efavirenz Glucuronide beta-glucuronidase (8OH_EFV_GLC_GLCAASE)
   8-hydroxy-Efavirenz Glucuronide + H2O → 8-hydroxy-Efavirenz + D-glucuronate + H+  (cytosol)
   Genes: 1169357.3.1672_56.peg

30. 5-aminosalicylic acid acetylation (AC5ASAc)
   5-Aminosalicylic Acid (Mesalamine) + Acetyl-CoA → N-Acetyl-5-Aminosalicylic Acid + CoA  (cytosol)
   Genes: 1169357.3.1570_48.peg

31. Acetaminophen glucuronide beta-glucuronidase (ACMPGLU_GLCAASE)
   Acetaminophen glucuronide + H2O → acetaminophen/ paracetamol + D-glucuronate  (cytosol)
   Genes: 1169357.3.1672_56.peg

32. Acetaminophen Glucuronide beta-glucuronidase (ACMP_GLC_GLCAASE)
   Acetaminophen Glucuronide + H2O → acetaminophen/ paracetamol + D-glucuronate  (cytosol)
   Genes: 1169357.3.1672_56.peg

33. Acetyl 4-Aminobenzoylglycine Glucuronide beta-glucuronidase (AC_AMN_B_GLY_GLC_GLCAASE)
   Acetyl 4-Aminobenzoylglycine Glucuronide + H2O → Acetyl 4-Aminobenzoylglycine + D-glucuronate  (cytosol)
   Genes: 1169357.3.1672_56.peg

34. Glycerone Phosphate Phosphohydrolase (Fostamatinib), periplasmatic (ALKP_R788epp)
   O2 [periplasm] + R788 (Fostamatinib) [periplasm] → CO2 [periplasm] + H+ [cytosol] + phosphate [cytosol] + R406 [periplasm]

35. 4-Hydroxyalprazolam Glucuronide beta-glucuronidase (ALPZ_4OH_GLC_GLCAASE)
   4-Hydroxyalprazolam Glucuronide + H2O → 4-Hydroxyalprazolam + D-glucuronate  (cytosol)
   Genes: 1169357.3.1672_56.peg

36. Alpha-Hydroxyalprazolam Glucuronide beta-glucuronidase (ALPZ_AOH_GLC_GLCAASE)
   Alpha-Hydroxyalprazolam Glucuronide + H2O → Alpha-Hydroxyalprazolam + D-glucuronate  (cytosol)
   Genes: 1169357.3.1672_56.peg

37. Desmethylalfentanil Glucuronide (AM14 Glucuronide) beta-glucuronidase (AM14_GLC_GLCAASE)
   Desmethylalfentanil Glucuronide (AM14 Glucuronide) + H2O → Desmethylalfentanil (AM14) + D-glucuronate + H+  (cytosol)
   Genes: 1169357.3.1672_56.peg

38. AM1c-glucuronide (cyclosporine) beta-glucuronidase (AM1CGLC_GLCAASE)
   AM1c-glucuronide (cyclosporine) + H2O → AM1c (cyclosporine) + D-glucuronate  (cytosol)
   Genes: 1169357.3.1672_56.peg

39. N-(4-Hydroxyphenyl)Propanamide Glucuronide (AM5 Glucuronide) beta-glucuronidase (AM5_GLC_GLCAASE)
   N-(4-Hydroxyphenyl)Propanamide Glucuronide (AM5 Glucuronide) + H2O → N-(4-Hydroxyphenyl)Propanamide (AM5) + D-glucuronate + H+  (cytosol)
   Genes: 1169357.3.1672_56.peg

40. Desmethylnoralfentanil Glucuronide (AM6 Glucuronide) beta-glucuronidase (AM6_GLC_GLCAASE)
   Desmethylnoralfentanil Glucuronide (AM6 Glucuronide) + H2O → Desmethylnoralfentanil (AM6) + D-glucuronate + H+  (cytosol)
   Genes: 1169357.3.1672_56.peg

41. Carboxylamiodarone Glucuronide (M19) beta-glucuronidase (AMIO_C_GLC_GLCAASE)
   Carboxylamiodarone Glucuronide (M19) + H2O → Carboxylamiodarone (M12) + D-glucuronate + H+  (cytosol)
   Genes: 1169357.3.1672_56.peg

42. Amiodarone Glucuronide (M16) beta-glucuronidase (AMIO_GLC_GLCAASE)
   Amiodarone Glucuronide (M16) + H2O → Amiodarone + D-glucuronate + H+  (cytosol)
   Genes: 1169357.3.1672_56.peg

43. Amantadine M6 Glucuronide beta-glucuronidase (AMNTD_M6_GLC_GLCAASE)
   Amantadine M6 Glucuronide + H2O → Oxidation Product Of M3 M6 + D-glucuronate  (cytosol)
   Genes: 1169357.3.1672_56.peg

44. 4-Aminobenzoylglycine Glucuronide beta-glucuronidase (AMN_B_GLY_GLC_GLCAASE)
   4-Aminobenzoylglycine Glucuronide + H2O → 4-Aminobenzoylglycine + D-glucuronate  (cytosol)
   Genes: 1169357.3.1672_56.peg

45. atorvastatin-acyl-glucuronide / G2 beta-glucuronidase (ATVACYLGLUC_GLCAASE)
   atorvastatin-acyl-glucuronide / G2 → atorvastatin-lactone + D-glucuronate  (cytosol)
   Genes: 1169357.3.1672_56.peg

46. atorvastatin-ether-glucuronide -G1 beta-glucuronidase (ATVETHGLUC_GLCAASE)
   atorvastatin-ether-glucuronide -G1 + 2 H2O → atorvastatin-acid + 2 D-glucuronate  (cytosol)
   Genes: 1169357.3.1672_56.peg

47. atorvastatin-lactone-ether-glucuronide / G3 beta-glucuronidase (ATVLACGLUC_GLCAASE)
   atorvastatin-lactone-ether-glucuronide / G3 + H2O → atorvastatin-lactone + D-glucuronate  (cytosol)
   Genes: 1169357.3.1672_56.peg

48. Bis-(P-Hydroxy-Phenyl)-Pyridyl-2-Methane Glucuronide beta-glucuronidase (BHPM_GLC_GLCAASE)
   Bis-(P-Hydroxy-Phenyl)-Pyridyl-2-Methane Glucuronide + H2O → (Bis-(P-Hydroxyphenyl)-Pyridyl-2-Methane + D-glucuronate + H+  (cytosol)
   Genes: 1169357.3.1672_56.peg

49. BILR M10 beta-glucuronidase (BILR_M10_GLCAASE)
   BILR M10 + H2O → BILR 355 + D-glucuronate + H+  (cytosol)
   Genes: 1169357.3.1672_56.peg

50. BILR M12 beta-glucuronidase (BILR_M12_GLCAASE)
   BILR M12 + H2O → BILR M7 + D-glucuronate + H+  (cytosol)
   Genes: 1169357.3.1672_56.peg

51. BILR M15 beta-glucuronidase (BILR_M15_GLCAASE)
   BILR M15 + H2O → BILR M14 + D-glucuronate + H+  (cytosol)
   Genes: 1169357.3.1672_56.peg

52. BILR M16 beta-glucuronidase (BILR_M16_GLCAASE)
   BILR M16 + H2O → BILR 355 + D-glucuronate + H+  (cytosol)
   Genes: 1169357.3.1672_56.peg

53. Bosentan Glucuronide beta-glucuronidase (BSN_GLC_GLCAASE)
   Bosentan Glucuronide + H2O → Bosentan + D-glucuronate + H+  (cytosol)
   Genes: 1169357.3.1672_56.peg

54. Benzoic Acid Glucuronide beta-glucuronidase (BZ_GLC_GLCAASE)
   Benzoic Acid Glucuronide + H2O → benzoate + D-glucuronate + H+  (cytosol)
   Genes: 1169357.3.1672_56.peg

55. Chloramphenicol Microbiota nitroreduction, periplasmatic (CAP_NRepp)
   Chloramphenicol [periplasm] + H+ [cytosol] + NADPH [cytosol] ⇌ H2O [cytosol] + NADP+ [cytosol] + Nitrosochloramphenicol [periplasm]

56. S-carboxy ibuprofen beta-glucuronidase (CARIBUP_S_GLCAASE)
   S-carboxy ibuprofen glucuronide + H2O → S-carboxy ibuprofen + D-glucuronate + H+  (cytosol)
   Genes: 1169357.3.1672_56.peg

57. Carbamazepine Glucuronide beta-glucuronidase (CBZ_GLC_GLCAASE)
   Carbamazepine Glucuronide + H2O → Carbamazepine + D-glucuronate  (cytosol)
   Genes: 1169357.3.1672_56.peg

58. Cytochrome Cbb3 oxidase (Ubiquinol), periplasmatic (CCOuqpp)
   4 H+ [cytosol] + 0.5 O2 [cytosol] + Ubiquinol-8 [cytosol] → H2O [cytosol] + 4 H+ [periplasm] + Ubiquinone-8 [cytosol]

59. CD6168 Glucuronide beta-glucuronidase (CD6168_GLC_GLCAASE)
   CD6168 Glucuronide + H2O → CD6168 + D-glucuronate + 2 H+  (cytosol)
   Genes: 1169357.3.1672_56.peg

60. Chloramphenicol 3-Glucuronide beta-glucuronidase (CHLPHNCL_GLC_GLCAASE)
   Chloramphenicol 3-Glucuronide + H2O → Chloramphenicol + D-glucuronate  (cytosol)
   Genes: 1169357.3.1672_56.peg

61. Carboxycelecoxib Glucuronide beta-glucuronidase (CLCXB_C_GLC_GLCAASE)
   Carboxycelecoxib Glucuronide + H2O → Carboxycelecoxib + D-glucuronate + H+  (cytosol)
   Genes: 1169357.3.1672_56.peg

62. Celecoxib Glucuronide beta-glucuronidase (CLCXB_GLC_GLCAASE)
   Celecoxib Glucuronide + H2O → Celecoxib + D-glucuronate  (cytosol)
   Genes: 1169357.3.1672_56.peg

63. Clopidogrel Acyl-Beta-D-Glucuronide beta-glucuronidase (CLOBI_GLC_GLCAASE)
   Clopidogrel Acyl-Beta-D-Glucuronide + H2O → Clopidogrel Carboxylic Acid + D-glucuronate  (cytosol)
   Genes: 1169357.3.1672_56.peg

64. cerivastatin-M1-glucuronide beta-glucuronidase (CVM1GLUC_GLCAASE)
   cerivastatin-M1-glucuronide + H2O → cerivastatin-M1 + D-glucuronate  (cytosol)
   Genes: 1169357.3.1672_56.peg

65. cerivastatin-M23-glucuronide beta-glucuronidase (CVM23GLUC_GLCAASE)
   cerivastatin-M23-glucuronide + H2O → cerivastatin-M23 + D-glucuronate  (cytosol)
   Genes: 1169357.3.1672_56.peg

66. Clonazepam Microbiota nitroreduction, periplasmatic (CZP_NRepp)
   Clonazepam [periplasm] + 3 H+ [cytosol] + 3 NADPH [cytosol] ⇌ 7-Aminoclonazepam [periplasm] + 2 H2O [cytosol] + 3 NADP+ [cytosol]

67. Deaminated Amiodarone Glucuronide (M14) beta-glucuronidase (DAA_GLC_GLCAASE)
   Deaminated Amiodarone Glucuronide (M14) + H2O → Deaminated Amiodarone (M5) + D-glucuronate  (cytosol)
   Genes: 1169357.3.1672_56.peg

68. Diclofenac Acyl Glucuronide beta-glucuronidase (DCF_GLC_GLCAASE)
   Diclofenac Acyl Glucuronide + H2O → Diclofenac + D-glucuronate + H+  (cytosol)
   Genes: 1169357.3.1672_56.peg

69. Di-N-Desethylamiodarone Glucuronide Conjugate (DDEA_Glc) beta-glucuronidase (DDEA_GLC_GLCAASE)
   Di-N-Desethylamiodarone Glucuronide Conjugate (DDEA_Glc) + H2O → Di-N-Desethylamiodarone (DDEA) + D-glucuronate  (cytosol)
   Genes: 1169357.3.1672_56.peg

70. Desmethylastemozole Glucuronide beta-glucuronidase (DES_ASTZL_GLC_GLCAASE)
   Desmethylastemozole Glucuronide + H2O → Desmethylastemizole + D-glucuronate  (cytosol)
   Genes: 1169357.3.1672_56.peg

71. Digoxin 16-Glucuronide beta-glucuronidase (DIGOXIN_GLC_GLCAASE)
   Digoxin 16-Glucuronide + H2O → Digoxin + D-glucuronate + H+  (cytosol)
   Genes: 1169357.3.1672_56.peg

72. Deleobuvir Glucuronide beta-glucuronidase (DLB_GLC_GLCAASE)
   Deleobuvir Glucuronide + H2O → Deleobuvir + D-glucuronate + 2 H+  (cytosol)
   Genes: 1169357.3.1672_56.peg

73. Donepezil Metabolite M11 beta-glucuronidase (DNPZ_M11_GLCAASE)
   Donepezil Metabolite M11 + H2O → 6-O-Desmethyldonepezil + D-glucuronate  (cytosol)
   Genes: 1169357.3.1672_56.peg

74. Donepezil Metabolite M12 beta-glucuronidase (DNPZ_M12_GLCAASE)
   Donepezil Metabolite M12 + H2O → 5-O-Desmethyl Donepezil + D-glucuronate  (cytosol)
   Genes: 1169357.3.1672_56.peg

75. Donepezil Metabolite M13 beta-glucuronidase (DNPZ_M13_GLCAASE)
   Donepezil Metabolite M13 + H2O → Donepezil Metabolite M9 + D-glucuronate  (cytosol)
   Genes: 1169357.3.1672_56.peg

76. Donepezil Metabolite M14 beta-glucuronidase (DNPZ_M14_GLCAASE)
   Donepezil Metabolite M14 + H2O → Donepezil Metabolite M9 + D-glucuronate  (cytosol)
   Genes: 1169357.3.1672_56.peg

77. Etravarine Dihydroxylated Glucuronide beta-glucuronidase (DOH_ETR_GLC_GLCAASE)
   Etravarine Dihydroxylated Glucuronide + H2O → Etravarine Dihydroxylated (M4, M5, M6) + D-glucuronate + H+  (cytosol)
   Genes: 1169357.3.1672_56.peg

78. Dihydroxyvoriconazole Glucuronide beta-glucuronidase (DOH_VCZ_GLC_GLCAASE)
   Dihydroxyvoriconazole Glucuronide + H2O → Dihydroxyvoriconazole + D-glucuronate + H+  (cytosol)
   Genes: 1169357.3.1672_56.peg

79. Dextrorphan O-Glucuronide beta-glucuronidase (DXO_GLC_GLCAASE)
   Dextrorphan O-Glucuronide + H2O → Dextrorphan + D-glucuronate + H+  (cytosol)
   Genes: 1169357.3.1672_56.peg

80. Efavirenz Glucuronide beta-glucuronidase (EFV_GLC_GLCAASE)
   Efavirenz Glucuronide + H2O → Efavirenz + D-glucuronate + H+  (cytosol)
   Genes: 1169357.3.1672_56.peg

81. Eltrombopag Glucuronide (M2) beta-glucuronidase (ELTR_GLC_GLCAASE)
   Eltrombopag Glucuronide (M2) + H2O → Eltrombopag + D-glucuronate + H+  (cytosol)
   Genes: 1169357.3.1672_56.peg

82. Eltrombopag M4 (Glucuronide Conjugate) beta-glucuronidase (ELTR_M4_GLCAASE)
   Eltrombopag M4 (Glucuronide Conjugate) + H2O → D-glucuronate + H+ + Sb_Y (Intermediate Of M4)  (cytosol)
   Genes: 1169357.3.1672_56.peg

83. Estradiol-17-glucuronide beta-glucuronidase (ESTRADIOLGLC_GLCAASE)
   17beta-estradiol 3-glucosiduronic acid + H2O → Estradiol c + D-glucuronate + H+  (cytosol)
   Genes: 1169357.3.1672_56.peg

84. Estriol-16-glucuronide beta-glucuronidase (ESTRIOLGLC_GLCAASE)
   16-Glucuronide-estriol + H2O → Estriol c + D-glucuronate + H+  (cytosol)
   Genes: 1169357.3.1672_56.peg

85. Estrone-3-glucuronide beta-glucuronidase (ESTRONEGLC_GLCAASE)
   estrone 3-glucosiduronic acid + H2O → Estrone cytosol + D-glucuronate + H+  (cytosol)
   Genes: 1169357.3.1672_56.peg

86. Ezetimibe Glucuronide beta-glucuronidase (EZTMB_GLC_GLCAASE)
   Ezetimibe Glucuronide + H2O → Ezetimibe + D-glucuronate  (cytosol)
   Genes: 1169357.3.1672_56.peg

87. Cytosine Deaminase (5-Fluorocytosine) (FCSND)
   5-Fluorocytosine + H2O + H+ → 5-Fluorouracil + Ammonium  (cytosol)
   Genes: 1169357.3.247.peg

88. Cytosine Deaminase (5-Fluorocytosine), periplasmatic (FCSNDepp)
   5-Fluorocytosine + H2O + H+ → 5-Fluorouracil + Ammonium  (periplasm)

89. fluvstatin-glucuronide beta-glucuronidase (FVSGLUC_GLCAASE)
   fluvstatin-glucuronide + H2O → fluvastatin + D-glucuronate  (cytosol)
   Genes: 1169357.3.1672_56.peg

90. des-isopropyl-dihydro-fluvastatin-tetranor-glucuronide beta-glucuronidase (FVSTETGLU_GLCAASE)
   des-isopropyl-dihydro-fluvastatin-tetranor-glucuronide + H2O → des-isopropyl-dihydro-fluvastatin-tetranor + D-glucuronate  (cytosol)
   Genes: 1169357.3.1672_56.peg

91. Galantamine Glucuronide beta-glucuronidase (GLTMN_GLC_GLCAASE)
   Galantamine Glucuronide + H2O → D-glucuronate + Galantamine  (cytosol)
   Genes: 1169357.3.1672_56.peg

92. Gemfibrozil 1-O-Beta-Glucuronide beta-glucuronidase (GMFL_GLC_GLCAASE)
   Gemfibrozil 1-O-Beta-Glucuronide + H2O → D-glucuronate + Gemfibrozil + H+  (cytosol)
   Genes: 1169357.3.1672_56.peg

93. M3 Glucuronide beta-glucuronidase (GMFL_MIII_GLC_GLCAASE)
   M3 Glucuronide + H2O → D-glucuronate + Gemfibrozil M3 (Benzoic Acid Metabolite) + H+  (cytosol)
   Genes: 1169357.3.1672_56.peg

94. M2 Glucuronide beta-glucuronidase (GMFL_MII_GLC_GLCAASE)
   M2 Glucuronide + H2O → D-glucuronate + Gemfibrozil M2 (Benzyl Alcohol Metabolite) + H+  (cytosol)
   Genes: 1169357.3.1672_56.peg

95. M1 Glucuronide beta-glucuronidase (GMFL_MI_GLC_GLCAASE)
   M1 Glucuronide + H2O → D-glucuronate + Gemfibrozil M1 (4-Ring Hydroxylated Metabolite) + H+  (cytosol)
   Genes: 1169357.3.1672_56.peg

96. glucuronide-thiomethyl-acetaminophen conjugate beta-glucuronidase (GTACMP_GLCAASE)
   glucuronide-thiomethyl-acetaminophen conjugate + H2O → D-glucuronate + thiomethyl-conjugate-acetaminophen  (cytosol)
   Genes: 1169357.3.1672_56.peg

97. H+/K+ Gastric/Non-Gastric P-ATPase And ABC ATPase, periplasmatic (HKtpp), EC 3.6.3.10, 3.6.3.12
   ATP [cytosol] + H2O [cytosol] + potassium [periplasm] → ADP [cytosol] + H+ [periplasm] + potassium [cytosol] + phosphate [cytosol]

98. Hesperetin 3 7-Diglucuronide beta-glucuronidase (HST_37_DIGLC_GLCAASE)
   H2O + Hesperetin 3,7-Diglucuronide → D-glucuronate + Hesperetin 7-O-Glucuronide (Aglycone Of Hesperidin)  (cytosol)
   Genes: 1169357.3.1672_56.peg

99. Hesperetin 7-O-Glucuronide (Aglycone Of Hesperidin) beta-glucuronidase (HST_7_GLC_GLCAASE)
   H2O + Hesperetin 7-O-Glucuronide (Aglycone Of Hesperidin) → D-glucuronate + Hesperetin  (cytosol)
   Genes: 1169357.3.1672_56.peg

100. Hesperetin 3 7-Diglucuronide beta-glucuronidase (HST_37_DIGLC_GLCAASE2)
   H2O + Hesperetin 3,7-Diglucuronide → D-glucuronate + Hesperetin 3-O-Glucuronide (Aglycone Of Hesperidin)  (cytosol)
   Genes: 1169357.3.1672_56.peg

101. Hesperetin 3-O-Glucuronide (Aglycone Of Hesperidin) beta-glucuronidase (HST_3_GLC_GLCAASE)
   H2O + Hesperetin 3-O-Glucuronide (Aglycone Of Hesperidin) → D-glucuronate + Hesperetin  (cytosol)
   Genes: 1169357.3.1672_56.peg

102. Hesperetin 3-O-Glucuronide 7-Sulfate beta-glucuronidase (HST_3GLC_7S_GLCAASE)
   H2O + Hesperetin 3-O-Glucuronide 7-Sulfate → D-glucuronate + H+ + Hesperetin 7-O-Sulfate  (cytosol)
   Genes: 1169357.3.1672_56.peg

103. Hesperetin 7-O-Glucuronide 3-Sulfate beta-glucuronidase (HST_7GLC_3S_GLCAASE)
   H2O + Hesperetin 7-O-Glucuronide 3-Sulfate → D-glucuronate + H+ + Hesperetin 3-O-Sulfate  (cytosol)
   Genes: 1169357.3.1672_56.peg

104. ibuprofen acyl glucuronide beta-glucuronidase (IBUPGLUC_GLCAASE)
   H2O + ibuprofen acyl glucuronide → D-glucuronate + H+ + ibuprofen-S  (cytosol)
   Genes: 1169357.3.1672_56.peg

105. Indomethacin Glucuronide beta-glucuronidase (IMN_GLC_GLCAASE)
   H2O + Indomethacin Glucuronide → D-glucuronate + H+ + Indomethacin  (cytosol)
   Genes: 1169357.3.1672_56.peg

106. Indanyl Glucuronide M1 beta-glucuronidase (INV_M1_GLCAASE)
   H2O + Indanyl Glucuronide M1 → D-glucuronate + H+ + Indinavir  (cytosol)
   Genes: 1169357.3.1672_56.peg

107. 5-aminosalicylic acid acetylation (ISNZDAc)
   Acetyl-CoA + Isoniazid ⇌ N-Acetylisoniazid + CoA  (cytosol)
   Genes: 1169357.3.1570_48.peg

108. Isosorbide 5-Mononitrate 2-Beta-D-Glucuronide beta-glucuronidase (ISOSORBIDE_5MN_GLC_GLCAASE)
   H2O + Isosorbide 5-Mononitrate 2-Beta-D-Glucuronide → D-glucuronate + Isosorbide 5-Mononitrate  (cytosol)
   Genes: 1169357.3.1672_56.peg

109. Ketoprofen Glucuronide beta-glucuronidase (KPROFEN_GLC_GLCAASE)
   H2O + Ketoprofen Glucuronide → D-glucuronate + H+ + Ketoprofen (2-(3-Benzoylphenyl)Propionic Acid)  (cytosol)
   Genes: 1169357.3.1672_56.peg

110. Losartan-N1-glucuronide beta-glucuronidase (LSTN1GLUC_GLCAASE)
   H2O + Losartan-N1-glucuronide → D-glucuronate + H+ + Losartan  (cytosol)
   Genes: 1169357.3.1672_56.peg

111. Losartan-M4 (glucuronide derivative) beta-glucuronidase (LSTNM4_GLCAASE)
   H2O + Losartan-M4 (glucuronide derivative) → D-glucuronate + H+ + Losartan-E3174/ losartan-M6  (cytosol)
   Genes: 1169357.3.1672_56.peg

112. Losartan-N2-glucuronide / Losartan-M7 beta-glucuronidase (LSTNM7_GLCAASE)
   H2O + Losartan-N2-glucuronide / Losartan-M7 → D-glucuronate + H+ + Losartan  (cytosol)
   Genes: 1169357.3.1672_56.peg

113. Midazolam-glucuronide beta-glucuronidase (MDZGLC_GLCAASE)
   H2O + Midazolam-Glucuronide → D-glucuronate + H+ + Midazolam  (cytosol)
   Genes: 1169357.3.1672_56.peg

114. Midazolam Glucuronide beta-glucuronidase (MDZ_GLC_GLCAASE)
   H2O + Midazolam Glucuronide → D-glucuronate + Midazolam  (cytosol)
   Genes: 1169357.3.1672_56.peg

115. Misonidazole Glucuronide beta-glucuronidase (MISO_GLC_GLCAASE)
   H2O + Misonidazole Glucuronide → D-glucuronate + Misonidazole  (cytosol)
   Genes: 1169357.3.1672_56.peg

116. Morphine 3-Glucuronide beta-glucuronidase (MRPHN_3GLC_GLCAASE)
   H2O + Morphine 3-Glucuronide → D-glucuronate + H+ + Morphine  (cytosol)
   Genes: 1169357.3.1672_56.peg

117. Morphine 6-Glucuronide beta-glucuronidase (MRPHN_6GLC_GLCAASE)
   H2O + Morphine 6-Glucuronide → D-glucuronate + H+ + Morphine  (cytosol)
   Genes: 1169357.3.1672_56.peg

118. Metronidazole Beta-D-Glucuronide beta-glucuronidase (MTZ_GLC_GLCAASE)
   H2O + Metronidazole Beta-D-Glucuronide → D-glucuronate + Metronidazole  (cytosol)
   Genes: 1169357.3.1672_56.peg

119. Nisoldipine (M5) Glucuronide beta-glucuronidase (NSLDP_M5_GLC_GLCAASE)
   H2O + Nisoldipine (M5) Glucuronide → D-glucuronate + H+ + Nisoldipine (M5)  (cytosol)
   Genes: 1169357.3.1672_56.peg

120. Norverapamil Glucuronide beta-glucuronidase (NVERP_GLC_GLCAASE)
   H2O + H+ + Norverapamil Glucuronide → D-glucuronate + Norverapamil  (cytosol)
   Genes: 1169357.3.1672_56.peg

121. beta-glucuronidase reaction product export Norverapamil, periplasmatic (NVERPtepp)
   Norverapamil [cytosol] → Norverapamil [periplasm]

122. Nitrazepam Microbiota nitroreduction, periplasmatic (NZP_NRepp)
   3 H+ [periplasm] + 3 NADPH [cytosol] + Nitrazepam, Benzalin, Neozepam [periplasm] ⇌ 7-Amino Nitrozepam [periplasm] + 2 H2O [periplasm] + 3 NADP+ [cytosol]

123. N-Hydroxylated Phenacetin Glucuronide beta-glucuronidase (N_OH_PHTN_GLC_GLCAASE)
   N-Hydroxylated Phenacetin Glucuronide + H2O → N-Hydroxylated Phenacetin + D-glucuronate  (cytosol)
   Genes: 1169357.3.1672_56.peg

124. O-Desmethylepigalantamine Glucuronide beta-glucuronidase (ODSM_EGLTMN_GLC_GLCAASE)
   H2O + O-Desmethylepigalantamine Glucuronide → D-glucuronate + O-Desmethylepigalantamine  (cytosol)
   Genes: 1169357.3.1672_56.peg

125. O-Desmethylgalantamine Glucuronide beta-glucuronidase (ODSM_GLTMN_GLC_GLCAASE)
   H2O + O-Desmethylgalantamine Glucuronide → D-glucuronate + O-Desmethylgalantamine  (cytosol)
   Genes: 1169357.3.1672_56.peg

126. Etravarine Monohydroxylated Glucuronide (M7) beta-glucuronidase (OH_ETR_GLC_GLCAASE)
   H2O + Etravarine Monohydroxylated Glucuronide (M7) → D-glucuronate + H+ + Etravarine Monohydroxylated (M1, M2, M3)  (cytosol)
   Genes: 1169357.3.1672_56.peg

127. Phenobarbital O-Glucuronide beta-glucuronidase (OH_PBL_GLC_GLCAASE)
   H2O + Phenobarbital O-Glucuronide → D-glucuronate + P-Hydroxyphenobarbital  (cytosol)
   Genes: 1169357.3.1672_56.peg

128. 3-(3-Hydroxyphenyl)Propionate Glucuronide beta-glucuronidase (PHPPA_GLC_GLCAASE)
   H2O + 3-(3-Hydroxyphenyl)Propionate Glucuronide → D-glucuronate + p-hydroxyphenylpropionic acid  (cytosol)
   Genes: 1169357.3.1672_56.peg

129. Phenacetin Glucuronide beta-glucuronidase (PHTN_GLC_GLCAASE)
   H2O + Phenacetin Glucuronide → N-Hydroxylated Phenacetin + D-glucuronate  (cytosol)
   Genes: 1169357.3.1672_56.peg

130. Probenecid Acyl Beta-D-Glucuronide beta-glucuronidase (PROB_GLC_GLCAASE)
   H2O + Probenecid Acyl Beta-D-Glucuronide → D-glucuronate + H+ + Probenecid  (cytosol)
   Genes: 1169357.3.1672_56.peg

131. Prontosil Glucuronide beta-glucuronidase (PRONT_GLC_GLCAASE)
   H2O + Prontosil Glucuronide → D-glucuronate + Prontosil  (cytosol)
   Genes: 1169357.3.1672_56.peg

132. Propranolol Glucuronide beta-glucuronidase (PROPL_GLC_GLCAASE)
   H2O + Propranolol Glucuronide → D-glucuronate + Propranolol  (cytosol)
   Genes: 1169357.3.1672_56.peg

133. Paroxetine Mii Glucuronide beta-glucuronidase (PRX_MII_GLC_GLCAASE)
   H2O + Paroxetine Mii Glucuronide → D-glucuronate + H+ + Paroxetine Mii  (cytosol)
   Genes: 1169357.3.1672_56.peg

134. Paroxetine Mi Glucuronide beta-glucuronidase (PRX_MI_GLC_GLCAASE)
   H2O + Paroxetine Mi Glucuronide → D-glucuronate + H+ + Paroxetine Mi  (cytosol)
   Genes: 1169357.3.1672_56.peg

135. pitavastatin-glucuronide beta-glucuronidase (PTVSTGLUC_GLCAASE)
   2 H2O + pitavastatin-glucuronide → 2 D-glucuronate + 2 H+ + pitavastatin  (cytosol)
   Genes: 1169357.3.1672_56.peg

136. pravastatin glucuronide beta-glucuronidase (PVSGLUC_GLCAASE)
   H2O + pravastatin glucuronide → D-glucuronate + pravastatin  (cytosol)
   Genes: 1169357.3.1672_56.peg

137. Lactam N-Glucuronide Of R406 beta-glucuronidase (R406_GLC_GLCAASE)
   H2O + Lactam N-Glucuronide Of R406 → D-glucuronate + H+ + R406  (cytosol)
   Genes: 1169357.3.1672_56.peg

138. Glucuronide R529 beta-glucuronidase (R529_GLC_GLCAASE)
   H2O + Glucuronide R529 → D-glucuronate + H+ + R529  (cytosol)
   Genes: 1169357.3.1672_56.peg

139. Regorafenib-glucuronide beta-glucuronidase (REGFNB_GLC_GLCAASE)
   H2O + regorafenib-N-ß-glucuronide → D-glucuronate + H+ + Regorafenib  (cytosol)
   Genes: 1169357.3.1672_56.peg

140. Repaglinide Acyl-Beta-D-Glucuronide beta-glucuronidase (REP_GLC_GLCAASE)
   H2O + Repaglinide Acyl-Beta-D-Glucuronide → D-glucuronate + H+ + Repaglinide  (cytosol)
   Genes: 1169357.3.1672_56.peg

141. SKF 104557 Carbamyl Glucuronide beta-glucuronidase (RPN_104557_CB_GLC_GLCAASE)
   H2O + SKF 104557 Carbamyl Glucuronide → CO2 + D-glucuronate + H+ + SKF 104557 (N-Despropyl Ropinirole)  (cytosol)
   Genes: 1169357.3.1672_56.peg

142. SKF 96990 Glucuronide beta-glucuronidase (RPN_96990_GLC_GLCAASE)
   H2O + SKF 96990 Glucuronide → D-glucuronate + SKF 96990  (cytosol)
   Genes: 1169357.3.1672_56.peg

143. SKF 89124 Glucuronide beta-glucuronidase (RPN_OH_GLC_GLCAASE)
   H2O + SKF 89124 Glucuronide → D-glucuronate + Hydroxy Ropinirole  (cytosol)
   Genes: 1169357.3.1672_56.peg

144. rosuvastatin-glucuronide beta-glucuronidase (RSVGLUC_GLCAASE)
   2 H2O + rosuvastatin-glucuronide → 2 D-glucuronate + 2 H+ + rosuvastatin  (cytosol)
   Genes: 1169357.3.1672_56.peg

145. R-6-Hydroxywarfarin Glucuronate beta-glucuronidase (R_6OH_WARF_GLC_GLCAASE)
   R-6-Hydroxywarfarin Glucuronate + H2O → R-6-Hydroxywarfarin + D-glucuronate + 2 H+  (cytosol)
   Genes: 1169357.3.1672_56.peg

146. R-7-Hydroxy Warfarin Glucuronate beta-glucuronidase (R_7OH_WARF_GLC_GLCAASE)
   R-7-Hydroxy Warfarin Glucuronate + H2O → R-7-Hydroxywarfarin + D-glucuronate + 2 H+  (cytosol)
   Genes: 1169357.3.1672_56.peg

147. R-8-Hydroxywarfarin Glucuronate beta-glucuronidase (R_8OH_WARF_GLC_GLCAASE)
   R-8-Hydroxywarfarin Glucuronate + H2O → R-8-Hydroxywarfarin + D-glucuronate + 2 H+  (cytosol)
   Genes: 1169357.3.1672_56.peg

148. SCH 488128 beta-glucuronidase (SCH_488128_GLCAASE)
   H2O + SCH 488128 → Ezetimibe + D-glucuronate  (cytosol)
   Genes: 1169357.3.1672_56.peg

149. SCH 57871 Glucuronide beta-glucuronidase (SCH_57871_GLC_GLCAASE)
   H2O + SCH 57871 Glucuronide → D-glucuronate + SCH 57871  (cytosol)
   Genes: 1169357.3.1672_56.peg

150. Selenate reductase (2-demethylmenaquinone), periplasmatic (SELRdmqpp)
   2-Demethylmenaquinol 8 [cytosol] + selenate [periplasm] → 2-Demethylmenaquinone 8 [cytosol] + H2O [periplasm] + selenite [periplasm]

151. Selenate reductase (Menaquinol), periplasmatic (SELRmqpp)
   Menaquinol 8 [cytosol] + selenate [periplasm] → H2O [periplasm] + Menaquinone 8 [cytosol] + selenite [periplasm]

152. Nw 1689 Acyl Glucuronide beta-glucuronidase (SFND_1689_GLC_GLCAASE)
   H2O + Nw 1689 Acyl Glucuronide → D-glucuronate + H+ + Nw 1689 (N-Dealkylated Safinamide)  (cytosol)
   Genes: 1169357.3.1672_56.peg

153. Sulfathiazole Glucuronide beta-glucuronidase (SFTZ_GLC_GLCAASE)
   H2O + Sulfathiazole Glucuronide → D-glucuronate + Sulfathiazole  (cytosol)
   Genes: 1169357.3.1672_56.peg

154. simvastatin-acyl-glucuronide beta-glucuronidase (SIMVGLUC_GLCAASE)
   H2O + simvastatin-acyl-glucuronide → D-glucuronate + H+ + simvastatin dihydroxy acid form  (cytosol)
   Genes: 1169357.3.1672_56.peg

155. 2-Sulfamoylacetylphenol Glucuronide beta-glucuronidase (SMAP_GLC_GLCAASE)
   H2O + 2-Sulfamoylacetylphenol Glucuronide → D-glucuronate + H+ + 2-Sulfamoylacetylphenol  (cytosol)
   Genes: 1169357.3.1672_56.peg

156. SN38 glucuronide beta-glucuronidase (SN38G_GLCAASE)
   H2O + SN38 glucuronide → D-glucuronate + H+ + SN-38  (cytosol)
   Genes: 1169357.3.1672_56.peg

157. Sulfinpyrazone Glucuronide beta-glucuronidase (SPZ_GLC_GLCAASE)
   H2O + Sulfinpyrazone Glucuronide → D-glucuronate + Sulfinpyrazone  (cytosol)
   Genes: 1169357.3.1672_56.peg

158. Sulfinpyrazone Sulfone Glucuronide beta-glucuronidase (SPZ_SFN_GLC_GLCAASE)
   H2O + Sulfinpyrazone Sulfone Glucuronide → D-glucuronate + Sulfinpyrazone Sulfone  (cytosol)
   Genes: 1169357.3.1672_56.peg

159. Sitagliptin M3 (Ether Glucuronide Conjugate Of A Hydroxylated Derivative) beta-glucuronidase (STG_M3_GLCAASE)
   H2O + Sitagliptin M3 (Ether Glucuronide Conjugate Of A Hydroxylated Derivative) → D-glucuronate + Sitagliptin  (cytosol)
   Genes: 1169357.3.1672_56.peg

160. Sitagliptin M4 (N-Carbomyl Glucuronide Conjugate) beta-glucuronidase (STG_M4_GLCAASE)
   H2O + H+ + Sitagliptin M4 (N-Carbomyl Glucuronide Conjugate) → CO2 + D-glucuronate + Sitagliptin  (cytosol)
   Genes: 1169357.3.1672_56.peg

161. S-4-Hydroxywarfarin Glucuronate beta-glucuronidase (S_4OH_WARF_GLC_GLCAASE)
   S-4-Hydroxywarfarin Glucuronate + H2O → S-4-Hydroxywarfarin + D-glucuronate + 2 H+  (cytosol)
   Genes: 1169357.3.1672_56.peg

162. S-6-Hydroxywarfarin Glucuronate beta-glucuronidase (S_6OH_WARF_GLC_GLCAASE)
   S-6-Hydroxywarfarin Glucuronate + H2O → S-6-Hydroxywarfarin + D-glucuronate + 2 H+  (cytosol)
   Genes: 1169357.3.1672_56.peg

163. N-(2-Methyl-3-Chlorophenyl)-Anthranilic Acid beta-glucuronidase (TAT_GLCAASE)
   H2O + N-(2-Methyl-3-Chlorophenyl)-Anthranilic Acid → D-glucuronate + H+ + Tolfenamic Acid  (cytosol)
   Genes: 1169357.3.1672_56.peg

164. Troglitazone Glucuronide beta-glucuronidase (TGZ_GLC_GLCAASE)
   H2O + Troglitazone Glucuronide → D-glucuronate + Troglitazone  (cytosol)
   Genes: 1169357.3.1672_56.peg

165. NAD(P) transhydrogenase, periplasmatic (THD2pp), EC 1.6.1.1
   2 H+ [periplasm] + NADH [cytosol] + NADP+ [cytosol] → 2 H+ [cytosol] + NAD+ [cytosol] + NADPH [cytosol]

166. N-(2-Hydroxymethyl-3-Chlorophenyl)-Anthranilic Acid beta-glucuronidase (TLF_A_M1_GLCAASE)
   H2O + N-(2-Hydroxymethyl-3-Chlorophenyl)-Anthranilic Acid → D-glucuronate + H+ + Tolfenamic Acid 2  (cytosol)
   Genes: 1169357.3.1672_56.peg

167. N-(2-Hydroxymethyl-3-Chloro-4-Hydroxyphenyl)-Anthranilic Acid beta-glucuronidase (TLF_A_M2_GLCAASE)
   H2O + N-(2-Hydroxymethyl-3-Chloro-4-Hydroxyphenyl)-Anthranilic Acid → D-glucuronate + H+ + Tolfenamic Acid 2A  (cytosol)
   Genes: 1169357.3.1672_56.peg

168. N-(2-Formyl-3-Chlorophenyl) Anthranilic Acid beta-glucuronidase (TLF_A_M3_GLCAASE)
   H2O + N-(2-Formyl-3-Chlorophenyl) Anthranilic Acid → D-glucuronate + H+ + Tolfenamic Acid 3  (cytosol)
   Genes: 1169357.3.1672_56.peg

169. Tolfenamic Acid M4A beta-glucuronidase (TLF_A_M4A_GLCAASE)
   H2O + Tolfenamic Acid M4A → D-glucuronate + H+ + Tolfenamic Acid 1A  (cytosol)
   Genes: 1169357.3.1672_56.peg

170. N-(2-Methyl-3- Chloro-4-Hydroxyphenyl)-Anthranilic Acid beta-glucuronidase (TLF_A_M4_GLCAASE)
   H2O + N-(2-Methyl-3- Chloro-4-Hydroxyphenyl)-Anthranilic Acid → D-glucuronate + H+ + Tolfenamic Acid 1A  (cytosol)
   Genes: 1169357.3.1672_56.peg

171. Tolfenamic Acid M5A beta-glucuronidase (TLF_A_M5A_GLCAASE)
   H2O + Tolfenamic Acid M5A → D-glucuronate + Tolfenamic Acid 1B  (cytosol)
   Genes: 1169357.3.1672_56.peg

172. Tolfenamic Acid M5B beta-glucuronidase (TLF_A_M5B_GLCAASE)
   H2O + Tolfenamic Acid M5B → D-glucuronate + N-(2-Methyl-3-Chloro-5-Hydroxyphenyl)-Anthranilic Acid  (cytosol)
   Genes: 1169357.3.1672_56.peg

173. N-(2-Methyl-3-Chloro-5-Hydroxyphenyl)-Anthranilic Acid beta-glucuronidase (TLF_A_M5_GLCAASE)
   H2O + N-(2-Methyl-3-Chloro-5-Hydroxyphenyl)-Anthranilic Acid → D-glucuronate + H+ + Tolfenamic Acid 1B  (cytosol)
   Genes: 1169357.3.1672_56.peg

174. N-(2-Carboxy-3-Chlorophenyl)-Anthranilic Acid beta-glucuronidase (TLF_A_M6_GLCAASE)
   H2O + N-(2-Carboxy-3-Chlorophenyl)-Anthranilic Acid → D-glucuronate + H+ + Tolfenamic Acid 4  (cytosol)
   Genes: 1169357.3.1672_56.peg

175. N-(2-Methyl-3-Chloro-4-Metoxyphenyl)-Anthranilic Acid beta-glucuronidase (TLF_A_M9_GLCAASE)
   H2O + N-(2-Methyl-3-Chloro-4-Metoxyphenyl)-Anthranilic Acid → D-glucuronate + H+ + Tolfenamic Acid 1X  (cytosol)
   Genes: 1169357.3.1672_56.peg

176. Telmisartan Glucuronide beta-glucuronidase (TLMS_GLC_GLCAASE)
   H2O + Telmisartan Glucuronide → D-glucuronate + H+ + Telmisartan  (cytosol)
   Genes: 1169357.3.1672_56.peg

177. Tolcapone N-Acetyl Amino Glucuronide beta-glucuronidase (TOLCP_AC_GLC_GLCAASE)
   H2O + Tolcapone N-Acetyl Amino Glucuronide → D-glucuronate + Tolcapone N-Acetyl Amino Metabolite  (cytosol)
   Genes: 1169357.3.1672_56.peg

178. Tolcapone Amine Glucuronide beta-glucuronidase (TOLCP_AM_GLC_GLCAASE)
   H2O + Tolcapone Amine Glucuronide → D-glucuronate + Tolcapone Amine Derivative  (cytosol)
   Genes: 1169357.3.1672_56.peg

179. Tolcapone 3-Beta-D-Glucuronide beta-glucuronidase (TOLCP_GLC_GLCAASE)
   H2O + Tolcapone 3-Beta-D-Glucuronide → D-glucuronate + Tolcapone  (cytosol)
   Genes: 1169357.3.1672_56.peg

180. Tempol 1-O-Glucuronide And 4-O-Glucoside beta-glucuronidase (TPNO_1GLC_4G_GLCAASE)
   H2O + Tempol 1-O-Glucuronide And 4-O-Glucoside → D-glucuronate + H+ + Tempol 4-O-Glucoside  (cytosol)
   Genes: 1169357.3.1672_56.peg

181. Tempol 4-O-Glucuronide beta-glucuronidase (TPNO_4GLC_GLCAASE)
   H2O + Tempol 4-O-Glucuronide → D-glucuronate + H+ + Tempol Hydroxylamine  (cytosol)
   Genes: 1169357.3.1672_56.peg

182. thiomethyl-sulphoxide-acetaminophen-glucuronide beta-glucuronidase (TSACMGLUC_GLCAASE)
   H2O + thiomethyl-sulphoxide-acetaminophen-glucuronide → D-glucuronate + thiomethyl-sulphoxide-conjugate-acetaminophen  (cytosol)
   Genes: 1169357.3.1672_56.peg

183. Eltrombopag M3 (Glucuronide Conjugate) beta-glucuronidase (ELTR_M3_GLCAASE)
   2 S-Adenosyl-L-homocysteine + Eltrombopag M3 (Glucuronide Conjugate) + 4 H+ + 2 NADH → 2 S-Adenosyl-L-methionine + D-glucuronate + 2 NAD+ + Sb-611855 (Intermediate Of M3)  (cytosol)
   Genes: 1169357.3.1672_56.peg

184. glucuronide-conjugate of 3-methoxy-acetaminophen beta-glucuronidase (GLC3MEACP_GLCAASE)
   S-Adenosyl-L-methionine + glucuronide-conjugate of 3-methoxy-acetaminophen + H2O → 3-methoxy-acetaminophen + S-Adenosyl-L-homocysteine + D-glucuronate + H+  (cytosol)
   Genes: 1169357.3.1672_56.peg